Pathway: Acarbose and validamycin biosynthesis - Citrobacter sp. FDAARGOS_156
KEGG pathway cif00525
Organism: Citrobacter sp. FDAARGOS_156 (Prokaryotes > Bacteria > Enterobacteria > Citrobacter)
Genes are placed on KEGG's reference pathway by orthology. The organism may not use every step.
Class: Metabolism > Biosynthesis of other secondary metabolites

## Reactions
* D-Glucose 1-phosphate => dTDP-glucose. dTTP + D-Glucose 1-phosphate <=> Diphosphate + dTDP-glucose (R02328, EC 2.7.7.24). Catalysed by glucose-1-phosphate thymidylyltransferase: rfbA (AL515_01615).
* dTDP-glucose => dTDP-4-oxo-6-deoxy-D-glucose. dTDP-glucose <=> dTDP-4-oxo-6-deoxy-D-glucose + H2O (R06513, EC 4.2.1.46). Catalysed by dTDP-glucose 4,6-dehydratase: AL515_01610.
